Pathway: Biosynthesis of amino acids - Mycolicibacterium sediminis
KEGG pathway msei01230
Organism: Mycolicibacterium sediminis (Prokaryotes > Bacteria > Actinomycetota > Mycolicibacterium)
Derived from the reference map by orthology, which does not show that the pathway is active here.
Class: Pathway map

This map presents a modular architecture of the biosynthesis pathways of twenty amino acids, which may be viewed as consisting of the core part and its extensions. The core part is the KEGG module for conversion of three-carbon compounds from glyceraldehyde-3P to pyruvate, together with the pathways around serine and glycine. This KEGG module is the most conserved one in the KEGG MODULE database and is found in almost all the completely sequenced genomes. The extensions are the pathways containing the reaction modules RM001, RM033, RM032, and RM002 for biosynthesis of branched-chain amino acids (left) and basic amino acids (bottom), and the pathways for biosynthesis of histidine and aromatic amino acids (top right). It is interesting to note that the so-called essential amino acids that cannot be synthesized in human and other organisms generally appear in these extensions. Furthermore, the bottom extension of basic amino acids appears to be most divergent containing multiple pathways for lysine biosynthesis and multiple gene sets for arginine biosynthesis.

Valine/isoleucine biosynthesis, pyruvate => valine / 2-oxobutanoate => isoleucine (module M00019, complete in this genome):
Step 1: Pyruvate => (S)-2-Acetolactate. (S)-2-Acetolactate + CO2 <=> 2 Pyruvate (R00226, EC 2.2.1.6). Catalysed by acetolactate synthase I/II/III large subunit: MSEDJ_03520, alsS (MSEDJ_11740), MSEDJ_26830, ilvB (MSEDJ_33000), MSEDJ_47660; acetolactate synthase I/III small subunit: ilvH (MSEDJ_33010).
Step 2: (S)-2-Acetolactate <=> 3-Hydroxy-3-methyl-2-oxobutanoic acid (R05071, EC 1.1.1.86). Catalysed by ketol-acid reductoisomerase: ilvC (MSEDJ_33020).
Step 3: 3-Hydroxy-3-methyl-2-oxobutanoic acid => (R)-2,3-Dihydroxy-3-methylbutanoate. (R)-2,3-Dihydroxy-3-methylbutanoate + NADP+ <=> 3-Hydroxy-3-methyl-2-oxobutanoic acid + NADPH + H+ (R04440, EC 1.1.1.86). Catalysed by ketol-acid reductoisomerase: ilvC.
  Alternative to steps 2-3: (S)-2-Acetolactate => (R)-2,3-Dihydroxy-3-methylbutanoate. (R)-2,3-Dihydroxy-3-methylbutanoate + NADP+ <=> (S)-2-Acetolactate + NADPH + H+ (R04439, EC 1.1.1.86). Catalysed by ketol-acid reductoisomerase: ilvC.
Step 4: (R)-2,3-Dihydroxy-3-methylbutanoate => 3-Methyl-2-oxobutanoic acid. (R)-2,3-Dihydroxy-3-methylbutanoate <=> 3-Methyl-2-oxobutanoic acid + H2O (R04441, EC 4.2.1.9). Catalysed by dihydroxy-acid dehydratase: ilvD_1 (MSEDJ_14750), ilvD_2 (MSEDJ_40830).
Step 5: 3-Methyl-2-oxobutanoic acid <=> L-Valine. L-Valine + 2-Oxoglutarate <=> 3-Methyl-2-oxobutanoic acid + L-Glutamate (R01214, EC 2.6.1.42). Catalysed by branched-chain amino acid aminotransferase: MSEDJ_17050, ilvE (MSEDJ_46770).
Step 6: New starting compound: 2-Oxobutanoate => (S)-2-Aceto-2-hydroxybutanoate. Pyruvate + 2-Oxobutanoate <=> (S)-2-Aceto-2-hydroxybutanoate + CO2 (R08648, EC 2.2.1.6). Catalysed by acetolactate synthase I/II/III large subunit: MSEDJ_03520, alsS, MSEDJ_26830, ilvB, MSEDJ_47660; acetolactate synthase I/III small subunit: ilvH.
Step 7: (S)-2-Aceto-2-hydroxybutanoate <=> (R)-3-Hydroxy-3-methyl-2-oxopentanoate (R05069, EC 1.1.1.86). Catalysed by ketol-acid reductoisomerase: ilvC.
Step 8: (R)-3-Hydroxy-3-methyl-2-oxopentanoate => (R)-2,3-Dihydroxy-3-methylpentanoate. (R)-2,3-Dihydroxy-3-methylpentanoate + NADP+ <=> (R)-3-Hydroxy-3-methyl-2-oxopentanoate + NADPH + H+ (R05068, EC 1.1.1.86). Catalysed by ketol-acid reductoisomerase: ilvC.
Step 9: (R)-2,3-Dihydroxy-3-methylpentanoate => (S)-3-Methyl-2-oxopentanoic acid. (R)-2,3-Dihydroxy-3-methylpentanoate <=> (S)-3-Methyl-2-oxopentanoic acid + H2O (R05070, EC 4.2.1.9). Catalysed by dihydroxy-acid dehydratase: ilvD_1, ilvD_2.
Step 10: (S)-3-Methyl-2-oxopentanoic acid <=> L-Isoleucine. L-Isoleucine + 2-Oxoglutarate <=> (S)-3-Methyl-2-oxopentanoic acid + L-Glutamate (R02199, EC 2.6.1.42). Catalysed by branched-chain amino acid aminotransferase: MSEDJ_17050, ilvE.

Lysine biosynthesis, succinyl-DAP pathway, aspartate => lysine (module M00016, complete in this genome):
Step 1: L-Aspartate => 4-Phospho-L-aspartate. ATP + L-Aspartate <=> ADP + 4-Phospho-L-aspartate (R00480, EC 2.7.2.4). Catalysed by aspartate kinase: ask (MSEDJ_04870).
Step 2: 4-Phospho-L-aspartate => L-Aspartate 4-semialdehyde. L-Aspartate 4-semialdehyde + Orthophosphate + NADP+ <=> 4-Phospho-L-aspartate + NADPH + H+ (R02291, EC 1.2.1.11). Catalysed by aspartate-semialdehyde dehydrogenase: asd (MSEDJ_04860).
Step 3: L-Aspartate 4-semialdehyde => (2S,4S)-4-Hydroxy-2,3,4,5-tetrahydrodipicolinate. L-Aspartate 4-semialdehyde + Pyruvate <=> (2S,4S)-4-Hydroxy-2,3,4,5-tetrahydrodipicolinate + H2O (R10147, EC 4.3.3.7). Catalysed by 4-hydroxy-tetrahydrodipicolinate synthase: dapA (MSEDJ_35310), MSEDJ_40780.
Step 4: (2S,4S)-4-Hydroxy-2,3,4,5-tetrahydrodipicolinate => 2,3,4,5-Tetrahydrodipicolinate. 2,3,4,5-Tetrahydrodipicolinate + NAD+ + H2O <=> (2S,4S)-4-Hydroxy-2,3,4,5-tetrahydrodipicolinate + NADH + H+ (R04198, EC 1.17.1.8). Catalysed by 4-hydroxy-tetrahydrodipicolinate reductase: dapB_3 (MSEDJ_18370), dapB_4 (MSEDJ_35160). Alternatively: 2,3,4,5-Tetrahydrodipicolinate + NADP+ + H2O <=> (2S,4S)-4-Hydroxy-2,3,4,5-tetrahydrodipicolinate + NADPH + H+ (R04199, EC 1.17.1.8). Catalysed by 4-hydroxy-tetrahydrodipicolinate reductase: dapB_3, dapB_4.
Step 5: 2,3,4,5-Tetrahydrodipicolinate => N-Succinyl-2-L-amino-6-oxoheptanedioate. Succinyl-CoA + 2,3,4,5-Tetrahydrodipicolinate + H2O <=> CoA + N-Succinyl-2-L-amino-6-oxoheptanedioate (R04365, EC 2.3.1.117). Catalysed by 2,3,4,5-tetrahydropyridine-2,6-dicarboxylate N-succinyltransferase: dapD (MSEDJ_53840).
Step 6: N-Succinyl-2-L-amino-6-oxoheptanedioate => N-Succinyl-LL-2,6-diaminoheptanedioate. N-Succinyl-LL-2,6-diaminoheptanedioate + 2-Oxoglutarate <=> N-Succinyl-2-L-amino-6-oxoheptanedioate + L-Glutamate (R04475, EC 2.6.1.17). Catalysed by acetylornithine/N-succinyldiaminopimelate aminotransferase: argD (MSEDJ_39960); N-succinyldiaminopimelate aminotransferase: MSEDJ_00250.
Step 7: N-Succinyl-LL-2,6-diaminoheptanedioate => LL-2,6-Diaminoheptanedioate. N-Succinyl-LL-2,6-diaminoheptanedioate + H2O <=> Succinate + LL-2,6-Diaminoheptanedioate (R02734, EC 3.5.1.18). Catalysed by succinyl-diaminopimelate desuccinylase: dapE (MSEDJ_53830).
Step 8: LL-2,6-Diaminoheptanedioate <=> meso-2,6-Diaminoheptanedioate (R02735, EC 5.1.1.7). Catalysed by diaminopimelate epimerase: dapF (MSEDJ_35630).
Step 9: meso-2,6-Diaminoheptanedioate => L-Lysine. meso-2,6-Diaminoheptanedioate <=> L-Lysine + CO2 (R00451, EC 4.1.1.20). Catalysed by diaminopimelate decarboxylase: lysA_1 (MSEDJ_41570), lysA_2 (MSEDJ_52180).

Histidine biosynthesis, PRPP => histidine (module M00026, complete in this genome):
Step 1: 5-Phospho-alpha-D-ribose 1-diphosphate => 1-(5-Phospho-D-ribosyl)-ATP. 1-(5-Phospho-D-ribosyl)-ATP + Diphosphate <=> ATP + 5-Phospho-alpha-D-ribose 1-diphosphate (R01071, EC 2.4.2.17). Catalysed by ATP phosphoribosyltransferase: hisG (MSEDJ_45810).
Step 2: 1-(5-Phospho-D-ribosyl)-ATP => Phosphoribosyl-AMP. 1-(5-Phospho-D-ribosyl)-ATP + H2O <=> Phosphoribosyl-AMP + Diphosphate (R04035, EC 3.6.1.31). Catalysed by phosphoribosyl-ATP pyrophosphohydrolase: hisE (MSEDJ_45820).
Step 3: Phosphoribosyl-AMP => 5-(5-Phospho-D-ribosylaminoformimino)-1-(5-phosphoribosyl)-imidazole-4-carboxamide. Phosphoribosyl-AMP + H2O <=> 5-(5-Phospho-D-ribosylaminoformimino)-1-(5-phosphoribosyl)-imidazole-4-carboxamide (R04037, EC 3.5.4.19). Catalysed by phosphoribosyl-AMP cyclohydrolase: hisI (MSEDJ_39020).
Step 4: 5-(5-Phospho-D-ribosylaminoformimino)-1-(5-phosphoribosyl)-imidazole-4-carboxamide <=> N-(5'-Phospho-D-1'-ribulosylformimino)-5-amino-1-(5''-phospho-D-ribosyl)-4-imidazolecarboxamide (R04640, EC 5.3.1.16). Catalysed by phosphoribosyl isomerase A: priA_2 (MSEDJ_38990).
Step 5: N-(5'-Phospho-D-1'-ribulosylformimino)-5-amino-1-(5''-phospho-D-ribosyl)-4-imidazolecarboxamide => D-erythro-1-(Imidazol-4-yl)glycerol 3-phosphate. N-(5'-Phospho-D-1'-ribulosylformimino)-5-amino-1-(5''-phospho-D-ribosyl)-4-imidazolecarboxamide + L-Glutamine <=> D-erythro-1-(Imidazol-4-yl)glycerol 3-phosphate + 1-(5'-Phosphoribosyl)-5-amino-4-imidazolecarboxamide + L-Glutamate (R04558, EC 4.3.2.10). Catalysed by imidazole glycerol-phosphate synthase subunit HisF: hisF (MSEDJ_39010); imidazole glycerol-phosphate synthase subunit HisH: hisH (MSEDJ_38980).
Step 6: D-erythro-1-(Imidazol-4-yl)glycerol 3-phosphate => 3-(Imidazol-4-yl)-2-oxopropyl phosphate. D-erythro-1-(Imidazol-4-yl)glycerol 3-phosphate <=> 3-(Imidazol-4-yl)-2-oxopropyl phosphate + H2O (R03457, EC 4.2.1.19). Catalysed by imidazoleglycerol-phosphate dehydratase: hisB (MSEDJ_38970).
Step 7: 3-(Imidazol-4-yl)-2-oxopropyl phosphate => L-Histidinol phosphate. L-Histidinol phosphate + 2-Oxoglutarate <=> 3-(Imidazol-4-yl)-2-oxopropyl phosphate + L-Glutamate (R03243, EC 2.6.1.9). Catalysed by histidinol-phosphate aminotransferase: pat (MSEDJ_06030), hisC (MSEDJ_38960).
Step 8: L-Histidinol phosphate => L-Histidinol. L-Histidinol phosphate + H2O <=> L-Histidinol + Orthophosphate (R03013, EC 3.1.3.15). Catalysed by histidinol-phosphatase: MSEDJ_29550.
Step 9: L-Histidinol => L-Histidinal. L-Histidinol + NAD+ <=> L-Histidinal + NADH + H+ (R03012, EC 1.1.1.23). Catalysed by histidinol dehydrogenase: hisD_2 (MSEDJ_38950).
Step 10: L-Histidinal => L-Histidine. L-Histidinal + H2O + NAD+ <=> L-Histidine + NADH + H+ (R01163, EC 1.1.1.23). Catalysed by histidinol dehydrogenase: hisD_2.

Shikimate pathway, phosphoenolpyruvate + erythrose-4P => chorismate (module M00022, complete in this genome):
Step 1: Phosphoenolpyruvate + D-Erythrose 4-phosphate => 2-Dehydro-3-deoxy-D-arabino-heptonate 7-phosphate. Phosphoenolpyruvate + D-Erythrose 4-phosphate + H2O <=> 2-Dehydro-3-deoxy-D-arabino-heptonate 7-phosphate + Orthophosphate (R01826, EC 2.5.1.54). Catalysed by 3-deoxy-7-phosphoheptulonate synthase: aroG (MSEDJ_46430).
Step 2: 2-Dehydro-3-deoxy-D-arabino-heptonate 7-phosphate => 3-Dehydroquinate. 2-Dehydro-3-deoxy-D-arabino-heptonate 7-phosphate <=> 3-Dehydroquinate + Orthophosphate (R03083, EC 4.2.3.4). Catalysed by 3-dehydroquinate synthase: aroB_2 (MSEDJ_37380).
Step 3: 3-Dehydroquinate => 3-Dehydroshikimate. 3-Dehydroquinate <=> 3-Dehydroshikimate + H2O (R03084, EC 4.2.1.10). Catalysed by 3-dehydroquinate dehydratase II: aroQ (MSEDJ_37390).
Step 4: 3-Dehydroshikimate => Shikimate. Shikimate + NADP+ <=> 3-Dehydroshikimate + NADPH + H+ (R02413, EC 1.1.1.25). Catalysed by shikimate dehydrogenase: MSEDJ_57560.
Step 5: Shikimate => Shikimate 3-phosphate. ATP + Shikimate <=> ADP + Shikimate 3-phosphate (R02412, EC 2.7.1.71). Catalysed by shikimate kinase: aroK_2 (MSEDJ_37370).
Step 6: Shikimate 3-phosphate => 5-O-(1-Carboxyvinyl)-3-phosphoshikimate. Phosphoenolpyruvate + Shikimate 3-phosphate <=> Orthophosphate + 5-O-(1-Carboxyvinyl)-3-phosphoshikimate (R03460, EC 2.5.1.19). Catalysed by 3-phosphoshikimate 1-carboxyvinyltransferase: aroA (MSEDJ_27830).
Step 7: 5-O-(1-Carboxyvinyl)-3-phosphoshikimate => Chorismate. 5-O-(1-Carboxyvinyl)-3-phosphoshikimate <=> Chorismate + Orthophosphate (R01714, EC 4.2.3.5). Catalysed by chorismate synthase: aroC (MSEDJ_37360).

Glycolysis, core module involving three-carbon compounds (module M00002, complete in this genome):
Step 1: Glycerone phosphate <=> D-Glyceraldehyde 3-phosphate. D-Glyceraldehyde 3-phosphate <=> Glycerone phosphate (R01015, EC 5.3.1.1). Catalysed by triosephosphate isomerase (TIM): tpiA (MSEDJ_37900).
Step 2: D-Glyceraldehyde 3-phosphate <=> 3-Phospho-D-glyceroyl phosphate. D-Glyceraldehyde 3-phosphate + Orthophosphate + NAD+ <=> 3-Phospho-D-glyceroyl phosphate + NADH + H+ (R01061, EC 1.2.1.12). Catalysed by glyceraldehyde 3-phosphate dehydrogenase (phosphorylating): MSEDJ_37880.
Step 3: 3-Phospho-D-glyceroyl phosphate <=> 3-Phospho-D-glycerate. ATP + 3-Phospho-D-glycerate <=> ADP + 3-Phospho-D-glyceroyl phosphate (R01512, EC 2.7.2.3). Catalysed by phosphoglycerate kinase: pgk (MSEDJ_37890).
Step 4: 3-Phospho-D-glycerate <=> 2-Phospho-D-glycerate. 2-Phospho-D-glycerate <=> 3-Phospho-D-glycerate (R01518, EC 5.4.2.11). Catalysed by 2,3-bisphosphoglycerate-dependent phosphoglycerate mutase: gpmA (MSEDJ_20110).
Step 5: 2-Phospho-D-glycerate <=> Phosphoenolpyruvate. 2-Phospho-D-glycerate <=> Phosphoenolpyruvate + H2O (R00658, EC 4.2.1.11). Catalysed by enolase 1/2/3: eno (MSEDJ_57130).
Step 6: Phosphoenolpyruvate => Pyruvate. ATP + Pyruvate <=> ADP + Phosphoenolpyruvate (R00200, EC 2.7.1.40). Catalysed by pyruvate kinase: MSEDJ_39170.

Threonine biosynthesis, aspartate => homoserine => threonine (module M00018, complete in this genome):
Step 1: L-Aspartate => 4-Phospho-L-aspartate. Reaction R00480 (ask), as in step 1 of module M00016.
Step 2: 4-Phospho-L-aspartate => L-Aspartate 4-semialdehyde. Reaction R02291 (asd), as in step 2 of module M00016.
Step 3: L-Aspartate 4-semialdehyde => L-Homoserine. L-Homoserine + NAD+ <=> L-Aspartate 4-semialdehyde + NADH + H+ (R01773, EC 1.1.1.3). Catalysed by homoserine dehydrogenase: MSEDJ_52170. Alternatively: L-Homoserine + NADP+ <=> L-Aspartate 4-semialdehyde + NADPH + H+ (R01775, EC 1.1.1.3). Catalysed by homoserine dehydrogenase: MSEDJ_52170.
Step 4: L-Homoserine => O-Phospho-L-homoserine. ATP + L-Homoserine <=> ADP + O-Phospho-L-homoserine (R01771, EC 2.7.1.39). Catalysed by homoserine kinase: thrB (MSEDJ_52150).
Step 5: O-Phospho-L-homoserine => L-Threonine. O-Phospho-L-homoserine + H2O <=> L-Threonine + Orthophosphate (R01466, EC 4.2.3.1). Catalysed by threonine synthase: thrC (MSEDJ_52160).

Ornithine biosynthesis, glutamate => ornithine (module M00028, complete in this genome):
Step 1: L-Glutamate => N-Acetyl-L-glutamate. Acetyl-CoA + L-Glutamate <=> CoA + N-Acetyl-L-glutamate (R00259, EC 2.3.1.1). Catalysed by amino-acid N-acetyltransferase: MSEDJ_35390; glutamate N-acetyltransferase / amino-acid N-acetyltransferase: argJ (MSEDJ_39940); N-acetylglutamate synthase: MSEDJ_19290.
Step 2: N-Acetyl-L-glutamate => N-Acetyl-L-glutamate 5-phosphate. ATP + N-Acetyl-L-glutamate <=> ADP + N-Acetyl-L-glutamate 5-phosphate (R02649, EC 2.7.2.8). Catalysed by acetylglutamate kinase: argB (MSEDJ_39950).
Step 3: N-Acetyl-L-glutamate 5-phosphate => N-Acetyl-L-glutamate 5-semialdehyde. N-Acetyl-L-glutamate 5-semialdehyde + Orthophosphate + NADP+ <=> N-Acetyl-L-glutamate 5-phosphate + NADPH + H+ (R03443, EC 1.2.1.38). Catalysed by N-acetyl-gamma-glutamyl-phosphate reductase: argC (MSEDJ_39930).
Step 4: N-Acetyl-L-glutamate 5-semialdehyde => N-Acetylornithine. N-Acetylornithine + 2-Oxoglutarate <=> N-Acetyl-L-glutamate 5-semialdehyde + L-Glutamate (R02283, EC 2.6.1.11). Catalysed by acetylornithine/N-succinyldiaminopimelate aminotransferase: argD.
Step 5: N-Acetylornithine => L-Ornithine. N-Acetylornithine + L-Glutamate <=> L-Ornithine + N-Acetyl-L-glutamate (R02282, EC 2.3.1.35). Catalysed by glutamate N-acetyltransferase / amino-acid N-acetyltransferase: argJ.

Pentose phosphate pathway, non-oxidative phase, fructose-6P => ribose-5P (module M00007, complete in this genome):
Step 1: D-Fructose 6-phosphate + D-Glyceraldehyde 3-phosphate <=> D-Erythrose 4-phosphate + D-Xylulose 5-phosphate (R01067, EC 2.2.1.1). Catalysed by transketolase: MSEDJ_30680, MSEDJ_30690, tkt (MSEDJ_38060).
Step 2: D-Erythrose 4-phosphate + D-Fructose 6-phosphate <=> Sedoheptulose 7-phosphate + D-Glyceraldehyde 3-phosphate. Sedoheptulose 7-phosphate + D-Glyceraldehyde 3-phosphate <=> D-Erythrose 4-phosphate + D-Fructose 6-phosphate (R08575, EC 2.2.1.2). Catalysed by transaldolase: tal (MSEDJ_38050).
Step 3: Sedoheptulose 7-phosphate + D-Glyceraldehyde 3-phosphate <=> D-Ribose 5-phosphate + D-Xylulose 5-phosphate (R01641, EC 2.2.1.1). Catalysed by transketolase: MSEDJ_30680, MSEDJ_30690, tkt.
Step 4: D-Xylulose 5-phosphate <=> D-Ribulose 5-phosphate. D-Ribulose 5-phosphate <=> D-Xylulose 5-phosphate (R01529, EC 5.1.3.1). Catalysed by ribulose-phosphate 3-epimerase: rpe (MSEDJ_37700), MSEDJ_42160.
Step 5: D-Ribulose 5-phosphate <=> D-Ribose 5-phosphate. D-Ribose 5-phosphate <=> D-Ribulose 5-phosphate (R01056, EC 5.3.1.6). Catalysed by ribose 5-phosphate isomerase B: derI2 (MSEDJ_10900), derI1 (MSEDJ_44910), MSEDJ_49470.

Serine biosynthesis, glycerate-3P => serine (module M00020, complete in this genome):
Step 1: 3-Phospho-D-glycerate <=> 3-Phosphonooxypyruvate. 3-Phospho-D-glycerate + NAD+ <=> 3-Phosphonooxypyruvate + NADH + H+ (R01513, EC 1.1.1.95). Catalysed by D-3-phosphoglycerate dehydrogenase / 2-oxoglutarate reductase: serA_3 (MSEDJ_33100).
Step 2: 3-Phosphonooxypyruvate <=> O-Phospho-L-serine. O-Phospho-L-serine + 2-Oxoglutarate <=> 3-Phosphonooxypyruvate + L-Glutamate (R04173, EC 2.6.1.52). Catalysed by phosphoserine aminotransferase: serC (MSEDJ_59950).
Step 3: O-Phospho-L-serine => L-Serine. O-Phospho-L-serine + H2O <=> L-Serine + Orthophosphate (R00582, EC 3.1.3.3). Catalysed by phosphoserine phosphatase: serB (MSEDJ_32590).

Citrate cycle, first carbon oxidation, oxaloacetate => 2-oxoglutarate (module M00010, complete in this genome):
Step 1: Oxaloacetate + Acetyl-CoA => Citrate. Citrate + CoA <=> Acetyl-CoA + H2O + Oxaloacetate (R00351, EC 2.3.3.1). Catalysed by citrate synthase: gltA (MSEDJ_59790), MSEDJ_59840.
Step 2: Citrate => Isocitrate. Citrate <=> cis-Aconitate + H2O (R01325, EC 4.2.1.3). Catalysed by aconitate hydratase: acnA (MSEDJ_38300). Then: Isocitrate <=> cis-Aconitate + H2O (R01900, EC 4.2.1.3). Catalysed by aconitate hydratase: acnA. Alternatively: Citrate <=> Isocitrate (R01324, EC 4.2.1.3). Catalysed by aconitate hydratase: acnA.
Step 3: Isocitrate => 2-Oxoglutarate. Isocitrate + NADP+ <=> Oxalosuccinate + NADPH + H+ (R01899, EC 1.1.1.42). Catalysed by isocitrate dehydrogenase: MSEDJ_25550. Then: Oxalosuccinate <=> 2-Oxoglutarate + CO2 (R00268, EC 1.1.1.42). Catalysed by isocitrate dehydrogenase: MSEDJ_25550. Alternatively: Isocitrate + NADP+ <=> 2-Oxoglutarate + CO2 + NADPH + H+ (R00267, EC 1.1.1.42). Catalysed by isocitrate dehydrogenase: MSEDJ_25550.

Proline biosynthesis, glutamate => proline (module M00015, complete in this genome):
Step 1: L-Glutamate => L-Glutamyl 5-phosphate. ATP + L-Glutamate <=> ADP + L-Glutamyl 5-phosphate (R00239, EC 2.7.2.11). Catalysed by glutamate 5-kinase: proB (MSEDJ_48790).
Step 2: L-Glutamyl 5-phosphate => L-Glutamate 5-semialdehyde. L-Glutamate 5-semialdehyde + Orthophosphate + NADP+ <=> L-Glutamyl 5-phosphate + NADPH + H+ (R03313, EC 1.2.1.41). Catalysed by glutamate-5-semialdehyde dehydrogenase: proA (MSEDJ_48710).
Step 3: L-Glutamate 5-semialdehyde => (S)-1-Pyrroline-5-carboxylate. L-Glutamate 5-semialdehyde <=> (S)-1-Pyrroline-5-carboxylate + H2O (R03314). Non-enzymatic.
Step 4: (S)-1-Pyrroline-5-carboxylate => L-Proline. L-Proline + NADP+ <=> (S)-1-Pyrroline-5-carboxylate + NADPH + H+ (R01251, EC 1.5.1.2). Catalysed by pyrroline-5-carboxylate reductase: proC (MSEDJ_20320).

Arginine biosynthesis, ornithine => arginine (module M00844, complete in this genome):
Step 1: Carbamoyl phosphate + L-Ornithine => L-Citrulline. Carbamoyl phosphate + L-Ornithine <=> Orthophosphate + L-Citrulline (R01398, EC 2.1.3.3). Catalysed by ornithine carbamoyltransferase: argF (MSEDJ_39970).
Step 2: L-Citrulline + L-Aspartate => N-(L-Arginino)succinate. ATP + L-Citrulline + L-Aspartate <=> AMP + Diphosphate + N-(L-Arginino)succinate (R01954, EC 6.3.4.5). Catalysed by argininosuccinate synthase: argG (MSEDJ_39990).
Step 3: N-(L-Arginino)succinate => L-Arginine + Fumarate. N-(L-Arginino)succinate <=> Fumarate + L-Arginine (R01086, EC 4.3.2.1). Catalysed by argininosuccinate lyase: argH (MSEDJ_40000).

Cysteine biosynthesis, homocysteine + serine => cysteine (module M00338, complete in this genome):
Step 1: L-Serine + L-Homocysteine => L-Cystathionine. L-Serine + L-Homocysteine <=> L-Cystathionine + H2O (R01290, EC 4.2.1.22). Catalysed by cystathionine beta-synthase: MSEDJ_55300.
Step 2: L-Cystathionine => L-Cysteine. L-Cystathionine + H2O <=> L-Cysteine + Ammonia + 2-Oxobutanoate (R01001, EC 4.4.1.1). Catalysed by cystathionine gamma-lyase: MSEDJ_33490.

Methionine biosynthesis, aspartate => homoserine => methionine (module M00017, partly present):
Step 1: L-Aspartate => 4-Phospho-L-aspartate. Reaction R00480 (ask), as in step 1 of module M00016.
Step 2: 4-Phospho-L-aspartate => L-Aspartate 4-semialdehyde. Reaction R02291 (asd), as in step 2 of module M00016.
Step 3: L-Aspartate 4-semialdehyde => L-Homoserine. Reaction R01773 (MSEDJ_52170), as in step 3 of module M00018. Alternatively: Reaction R01775 (MSEDJ_52170), as in step 3 of module M00018.
Step 4: L-Homoserine => O-Succinyl-L-homoserine. Succinyl-CoA + L-Homoserine <=> CoA + O-Succinyl-L-homoserine (R01777, EC 2.3.1.46). Catalysed by homoserine O-acetyltransferase/O-succinyltransferase: metX (MSEDJ_25530).
Step 5: O-Succinyl-L-homoserine => L-Cystathionine. O-Succinyl-L-homoserine + L-Cysteine <=> L-Cystathionine + Succinate (R03260, EC 2.5.1.48). Catalysed by cystathionine gamma-synthase: MSEDJ_55270.
Step 6: From the product of step 3: L-Homoserine => O-Phospho-L-homoserine. Reaction R01771 (thrB), as in step 4 of module M00018.
Step 7: O-Phospho-L-homoserine => L-Cystathionine. Reaction R13363. No gene is listed for this step.
Step 8: L-Cystathionine => L-Homocysteine. Reaction R01286. No gene is listed for this step.
Step 9: L-Homocysteine => L-Methionine. 5-Methyltetrahydrofolate + L-Homocysteine <=> Tetrahydrofolate + L-Methionine (R00946, EC 2.1.1.13). Catalysed by 5-methyltetrahydrofolate--homocysteine methyltransferase: MSEDJ_45850.

Tryptophan biosynthesis, chorismate => tryptophan (module M00023, partly present):
Step 1: Chorismate => Anthranilate. Chorismate + Ammonia <=> Anthranilate + Pyruvate + H2O (R00985, EC 4.1.3.27). Catalysed by anthranilate synthase component I: trpE (MSEDJ_39070). Alternatively: Chorismate + L-Glutamine <=> Anthranilate + Pyruvate + L-Glutamate (R00986, EC 4.1.3.27). Catalysed by anthranilate synthase component I: trpE.
Step 2: Anthranilate => N-(5-Phospho-D-ribosyl)anthranilate. N-(5-Phospho-D-ribosyl)anthranilate + Diphosphate <=> Anthranilate + 5-Phospho-alpha-D-ribose 1-diphosphate (R01073, EC 2.4.2.18). Catalysed by anthranilate phosphoribosyltransferase: trpD (MSEDJ_46580).
Step 3: N-(5-Phospho-D-ribosyl)anthranilate <=> 1-(2-Carboxyphenylamino)-1-deoxy-D-ribulose 5-phosphate (R03509, EC 5.3.1.24). Catalysed by phosphoribosyl isomerase A: priA_2.
Step 4: 1-(2-Carboxyphenylamino)-1-deoxy-D-ribulose 5-phosphate => Indoleglycerol phosphate. 1-(2-Carboxyphenylamino)-1-deoxy-D-ribulose 5-phosphate <=> Indoleglycerol phosphate + CO2 + H2O (R03508, EC 4.1.1.48). Catalysed by indole-3-glycerol phosphate synthase: trpC (MSEDJ_39090).
Step 5: Indoleglycerol phosphate => L-Tryptophan. L-Serine + Indoleglycerol phosphate <=> L-Tryptophan + D-Glyceraldehyde 3-phosphate + H2O (R02722, EC 4.2.1.20). Catalysed by tryptophan synthase alpha chain: trpA (MSEDJ_39110); tryptophan synthase beta chain: trpB (MSEDJ_39100).

Phenylalanine biosynthesis, chorismate => phenylpyruvate => phenylalanine (module M00024, partly present):
Step 1: Chorismate <=> Prephenate (R01715, EC 5.4.99.5). Catalysed by chorismate mutase: MSEDJ_58470, MSEDJ_58530.
Step 2: Prephenate => Phenylpyruvate. Prephenate <=> Phenylpyruvate + H2O + CO2 (R01373, EC 4.2.1.51). Catalysed by prephenate dehydratase: pheA (MSEDJ_06620).
Step 3: Phenylpyruvate => L-Phenylalanine. L-Phenylalanine + 2-Oxoglutarate <=> Phenylpyruvate + L-Glutamate (R00694, EC 2.6.1.9). Catalysed by histidinol-phosphate aminotransferase: pat, hisC.

Tyrosine biosynthesis, chorismate => HPP => tyrosine (module M00025, partly present):
Step 1: Chorismate => Prephenate. Reaction R01715 (MSEDJ_58470, MSEDJ_58530), as in step 1 of module M00024.
Step 2: Prephenate => 3-(4-Hydroxyphenyl)pyruvate. Prephenate + NAD+ <=> 3-(4-Hydroxyphenyl)pyruvate + CO2 + NADH + H+ (R01728, EC 1.3.1.12). Catalysed by prephenate dehydrogenase: MSEDJ_05860.
Step 3: 3-(4-Hydroxyphenyl)pyruvate => L-Tyrosine. L-Tyrosine + 2-Oxoglutarate <=> 3-(4-Hydroxyphenyl)pyruvate + L-Glutamate (R00734, EC 2.6.1.9). Catalysed by histidinol-phosphate aminotransferase: pat, hisC.

Isoleucine biosynthesis, pyruvate => 2-oxobutanoate (module M00535, partly present):
Step 1: Pyruvate => (R)-2-Methylmalate. Reaction R07399. No gene is listed for this step.
Step 2: (R)-2-Methylmalate => 2-Methylmaleate. (R)-2-Methylmalate <=> 2-Methylmaleate + H2O (R03896, EC 4.2.1.35). Catalysed by 3-isopropylmalate/(R)-2-methylmalate dehydratase large subunit: leuC (MSEDJ_33420); 3-isopropylmalate/(R)-2-methylmalate dehydratase small subunit: leuD (MSEDJ_33430).
Step 3: 2-Methylmaleate => D-erythro-3-Methylmalate. 2-Methylmaleate + H2O <=> D-erythro-3-Methylmalate (R03898, EC 4.2.1.35). Catalysed by 3-isopropylmalate/(R)-2-methylmalate dehydratase large subunit: leuC; 3-isopropylmalate/(R)-2-methylmalate dehydratase small subunit: leuD.
Step 4: D-erythro-3-Methylmalate => 2-Oxobutanoate. 2-Oxobutanoate + CO2 + NADH + H+ <=> D-erythro-3-Methylmalate + NAD+ (R00994, EC 1.1.1.85). Catalysed by 3-isopropylmalate dehydrogenase: leuB (MSEDJ_33110), MSEDJ_40990.

Formaldehyde assimilation, ribulose monophosphate pathway (module M00345, partly present):
Step 1: D-Ribulose 5-phosphate + Formaldehyde <=> D-arabino-Hex-3-ulose 6-phosphate. Reaction R05338. No gene is listed for this step.
Step 2: D-arabino-Hex-3-ulose 6-phosphate <=> D-Fructose 6-phosphate. Reaction R05339. No gene is listed for this step.
Step 3: D-Fructose 6-phosphate <=> D-Fructose 1,6-bisphosphate. ATP + D-Fructose 6-phosphate <=> ADP + D-Fructose 1,6-bisphosphate (R00756, EC 2.7.1.11). Catalysed by ATP-dependent phosphofructokinase / diphosphate-dependent phosphofructokinase: pfkA (MSEDJ_32940).
Step 4: D-Fructose 1,6-bisphosphate <=> D-Glyceraldehyde 3-phosphate. D-Fructose 1,6-bisphosphate <=> Glycerone phosphate + D-Glyceraldehyde 3-phosphate (R01068, EC 4.1.2.13). Catalysed by fructose-bisphosphate aldolase, class II: MSEDJ_06940, MSEDJ_10450, MSEDJ_10750, fbaA (MSEDJ_18420).

Further reactions:
  L-Threonine => 2-Oxobutanoate. L-Threonine <=> 2-Oxobutanoate + Ammonia (R00996, EC 4.3.1.19). Catalysed by threonine dehydratase: ilvA (MSEDJ_38740), MSEDJ_42820.
  L-Methionine => S-Adenosyl-L-methionine. Orthophosphate + Diphosphate + S-Adenosyl-L-methionine <=> ATP + L-Methionine + H2O (R00177, EC 2.5.1.6). Catalysed by S-adenosylmethionine synthetase: metK (MSEDJ_37580).
  L-Arginine => L-Ornithine + Urea. L-Arginine + H2O <=> L-Ornithine + Urea (R00551, EC 3.5.3.1). Catalysed by arginase: MSEDJ_18100.
  L-Arogenate => L-Phenylalanine. L-Arogenate <=> L-Phenylalanine + H2O + CO2 (R00691, EC 4.2.1.51). Catalysed by prephenate dehydratase: pheA.
  O-Acetyl-L-serine + Hydrogen sulfide => L-Cysteine. O-Acetyl-L-serine + Hydrogen sulfide <=> L-Cysteine + Acetate (R00897, EC 2.5.1.47). Catalysed by cysteine synthase: MSEDJ_03800.
  D-Ribose 5-phosphate => 5-Phospho-alpha-D-ribose 1-diphosphate. ATP + D-Ribose 5-phosphate <=> AMP + 5-Phospho-alpha-D-ribose 1-diphosphate (R01049, EC 2.7.6.1). Catalysed by ribose-phosphate pyrophosphokinase: prs (MSEDJ_57230).
  Pyruvate => Oxaloacetate. ATP + Pyruvate + HCO3- <=> ADP + Orthophosphate + Oxaloacetate (R00344, EC 6.4.1.1). Catalysed by pyruvate carboxylase: pyc (MSEDJ_33700).
  3-Methyl-2-oxobutanoic acid => alpha-Isopropylmalate. alpha-Isopropylmalate + CoA <=> Acetyl-CoA + 3-Methyl-2-oxobutanoic acid + H2O (R01213, EC 2.3.3.13). Catalysed by 2-isopropylmalate synthase: leuA (MSEDJ_05000).
  alpha-Isopropylmalate => (2R,3S)-3-Isopropylmalate. (2R,3S)-3-Isopropylmalate <=> alpha-Isopropylmalate (R10170, EC 4.2.1.33). Catalysed by 3-isopropylmalate/(R)-2-methylmalate dehydratase large subunit: leuC; 3-isopropylmalate/(R)-2-methylmalate dehydratase small subunit: leuD.
  (2R,3S)-3-Isopropylmalate => 4-Methyl-2-oxopentanoate. (2R,3S)-3-Isopropylmalate + NAD+ <=> 4-Methyl-2-oxopentanoate + CO2 + NADH + H+ (R10052, EC 1.1.1.85). Catalysed by 3-isopropylmalate dehydrogenase: leuB, MSEDJ_40990.
  L-Aspartate => L-Asparagine. ATP + L-Aspartate + L-Glutamine + H2O <=> AMP + Diphosphate + L-Asparagine + L-Glutamate (R00578, EC 6.3.5.4). Catalysed by asparagine synthase (glutamine-hydrolysing): asnB_1 (MSEDJ_33910), asnB_2 (MSEDJ_46670).
  L-Glutamate => L-Glutamine. ATP + L-Glutamate + Ammonia <=> ADP + Orthophosphate + L-Glutamine (R00253, EC 6.3.1.2). Catalysed by glutamine synthetase: glnT (MSEDJ_04920), glnA3 (MSEDJ_16200), MSEDJ_34640, glnA_1 (MSEDJ_42650), glnA2 (MSEDJ_42710), glnA_2 (MSEDJ_46880), glnA_3 (MSEDJ_46950), glnN (MSEDJ_49290).
  L-Glutamine => L-Glutamate. 2 L-Glutamate + NADP+ <=> L-Glutamine + 2-Oxoglutarate + NADPH + H+ (R00114, EC 1.4.1.13). Catalysed by glutamate synthase (NADPH) large chain: MSEDJ_07060, MSEDJ_39150; glutamate synthase (NADPH) small chain: gltD (MSEDJ_07050), MSEDJ_39160.
  L-Threonine <=> Glycine. L-Threonine <=> Glycine + Acetaldehyde (R00751, EC 4.1.2.48). Catalysed by threonine aldolase: MSEDJ_46890.
  Glycine <=> L-Serine. 5,10-Methylenetetrahydrofolate + Glycine + H2O <=> Tetrahydrofolate + L-Serine (R00945, EC 2.1.2.1). Catalysed by glycine hydroxymethyltransferase: glyA (MSEDJ_55120).
  L-Serine => Pyruvate. L-Serine <=> Pyruvate + Ammonia (R00220, EC 4.3.1.17, 4.3.1.19). Catalysed by L-serine dehydratase: sdaA (MSEDJ_21450); threonine dehydratase: ilvA, MSEDJ_42820.
  2-Oxoglutarate <=> L-Glutamate. L-Alanine + 2-Oxoglutarate <=> Pyruvate + L-Glutamate (R00258, EC 2.6.1.2). Catalysed by alanine-synthesizing transaminase: MSEDJ_17910.
  (S)-1-Pyrroline-5-carboxylate => L-Proline. L-Proline + NAD+ <=> (S)-1-Pyrroline-5-carboxylate + NADH + H+ (R01248, EC 1.5.1.2). Catalysed by pyrroline-5-carboxylate reductase: proC.
  O-Phospho-L-serine => L-Cysteine. O-Phospho-L-serine + Hydrogen sulfide <=> L-Cysteine + Orthophosphate (R07274, EC 2.5.1.47). Catalysed by cysteine synthase: MSEDJ_03800.
  L-Histidinol => L-Histidine. L-Histidinol + 2 NAD+ + H2O <=> L-Histidine + 2 NADH + 2 H+ (R01158, EC 1.1.1.23). Catalysed by histidinol dehydrogenase: hisD_2.
  L-Leucine <=> 4-Methyl-2-oxopentanoate. L-Leucine + 2-Oxoglutarate <=> 4-Methyl-2-oxopentanoate + L-Glutamate (R01090, EC 2.6.1.42). Catalysed by branched-chain amino acid aminotransferase: MSEDJ_17050, ilvE.

Modules complete in this genome:
  Valine/isoleucine biosynthesis, pyruvate => valine / 2-oxobutanoate => isoleucine (M00019)
  Serine biosynthesis, glycerate-3P => serine (M00020)
  Shikimate pathway, phosphoenolpyruvate + erythrose-4P => chorismate (M00022)
  Histidine biosynthesis, PRPP => histidine (M00026)
  Ornithine biosynthesis, glutamate => ornithine (M00028)
  Cysteine biosynthesis, homocysteine + serine => cysteine (M00338)
  Citrate cycle, first carbon oxidation, oxaloacetate => 2-oxoglutarate (M00010)
  Glycolysis, core module involving three-carbon compounds (M00002)
  PRPP biosynthesis, ribose-5P => PRPP (M00005)
  Pentose phosphate pathway, non-oxidative phase, fructose-6P => ribose-5P (M00007)
  Proline biosynthesis, glutamate => proline (M00015)
  Lysine biosynthesis, succinyl-DAP pathway, aspartate => lysine (M00016)
  Threonine biosynthesis, aspartate => homoserine => threonine (M00018)
  Isoleucine biosynthesis, threonine => 2-oxobutanoate => isoleucine (M00570)
  Leucine biosynthesis, 2-oxoisovalerate => 2-oxoisocaproate (M00432)
  Arginine biosynthesis, ornithine => arginine (M00844)
